m9-EX_glc_e7.44-EX_h2o2_e0.5-oxidative_stress_60minContext_Model (extrevaro/e-merlin): Cofactor and Prosthetic Group Biosynthesis, Queuosine biosynthesis
Organism: Pseudomonas putida KT2440
9 reactions and 3 genes.
The model file names no subsystems; reactions are grouped by the subsystem or pathway that their identifiers have in BiGG, VMH, KEGG or MetaCyc, so a group may be only a fragment of its pathway.

1. TRNA guanosine34 transglycosylase  trnahis (TGTASE1)
   7-aminomethyl-7-deazaguanine + TRNA(His) => Guanine + L Histidyl tRNA His preQ1 modified  (cytosol)
   Genes: PP_0833

2. S adenosylmethioninetRNA ribosyltransferase isomerase  trnahis (QUEA1)
   S-Adenosyl-L-methionine + L Histidyl tRNA His preQ1 modified => Adenine + 2 H+ + L-Methionine + L Histidyl tRNA His epoxyqueuosine34  (cytosol)
   Genes: PP_0832

3. Epoxyqueuosine reductase  trnahis (QOR1)
   H+ + NADH + L Histidyl tRNA His epoxyqueuosine34 => H2O + NAD+ + L Histidyl tRNA His queuosine34  (cytosol)
   Genes: PP_4900

4. TRNA guanosine34 transglycosylase  trnatyr (TGTASE2)
   7-aminomethyl-7-deazaguanine + TRNA(Tyr) => Guanine + TRNA Tyr preQ1 modified  (cytosol)
   Genes: PP_0833

5. S adenosylmethioninetRNA ribosyltransferase isomerase  trnatyr (QUEA2)
   S-Adenosyl-L-methionine + TRNA Tyr preQ1 modified => Adenine + 2 H+ + L-Methionine + Trnatyr epoxyqueuosine34  (cytosol)
   Genes: PP_0832

6. Epoxyqueuosine reductase  trnatyr (QOR2)
   H+ + NADH + Trnatyr epoxyqueuosine34 => H2O + NAD+ + TRNA tyr queuosine34  (cytosol)
   Genes: PP_4900

7. TRNA guanosine34 transglycosylase  trnaasp (TGTASE3)
   7-aminomethyl-7-deazaguanine + TRNA(Asp) => Guanine + TRNA Asp preQ1 modified  (cytosol)
   Genes: PP_0833

8. S adenosylmethioninetRNA ribosyltransferase isomerase  trnaasp (QUEA3)
   S-Adenosyl-L-methionine + TRNA Asp preQ1 modified => Adenine + 2 H+ + L-Methionine + Trnaasp epoxyqueuosine34  (cytosol)
   Genes: PP_0832

9. Epoxyqueuosine reductase  trnaasp (QOR3)
   H+ + NADH + Trnaasp epoxyqueuosine34 => H2O + NAD+ + TRNA asp queuosine34  (cytosol)
   Genes: PP_4900

Genes: PP_4900, PP_0832, PP_0833